Valine, leucine and isoleucine biosynthesis in Anaerolinea thermolimosa
Subsystem of 229919.9 (emmamglass/ProbioticsAndWomensHealth), a genome-scale metabolic model of Anaerolinea thermolimosa. It holds 16 reactions and 12 genes.
The model file names no subsystems; reactions are grouped by the subsystem or pathway that their identifiers have in BiGG, VMH, KEGG or MetaCyc, so a group may be only a fragment of its pathway.
Identifiers like atm:ANT_08220 are KEGG genes, often of other species, which seem to stand in for this genome's matching genes.

reaction | equation | compartment | EC | gene rule | PMID
(R)-2-Methylmalate Hydro-Lyase | D-Citramalate ⇌ H2O + Citraconate | cytosol | 4.2.1.35 | atm:ANT_08220 or atm:ANT_08230 or atm:ANT_03310 or atm:ANT_03320 | -
2-methylmaleate hydratase | Citraconate + H2O ⇌ D-erythro-3-Methylmalate | cytosol | - | atm:ANT_08220 or atm:ANT_08230 or atm:ANT_03310 or atm:ANT_03320 | -
(2R,3S)-3-methylmalate:NAD+ oxidoreductase | NAD + D-erythro-3-Methylmalate → NADH + CO2 + 2-Oxobutyrate | cytosol | 1.1.1.85 | afw:Anae109_1754 | -
Acetolactate Synthase | Pyruvate + H+ + 2-Oxobutyrate ⇌ CO2 + 2-Aceto-2-hydroxybutanoate | cytosol | 2.2.1.6 | atm:ANT_03270 or atm:ANT_03260 | -
(S)-2-Aceto-2-hydroxybutanoate:NADP+ oxidoreductase (isomerizing) | 2-Aceto-2-hydroxybutanoate ⇌ (R)-3-Hydroxy-3-methyl-2-oxopentanoate | cytosol | 1.1.1.86, 5.4.99.3 | atm:ANT_03280 | -
(R)-2,3-Dihydroxy-3-methylpentanoate:NADP+ oxidoreductase | NADP + 2,3-Dihydroxy-3-methylvalerate ⇌ NADPH + H+ + (R)-3-Hydroxy-3-methyl-2-oxopentanoate | cytosol | 1.1.1.86 | atm:ANT_03280 | -
Isopropylmalate Isomerase | 3-Isopropylmalate ⇌ H2O + 2-Isopropylmaleate | cytosol | 4.2.1.33 | atm:ANT_08220 or atm:ANT_08230 or atm:ANT_03310 or atm:ANT_03320 | -
Isopropylmalate Isomerase | 2-Isopropylmalate ⇌ 2-Isopropylmaleate + H2O | cytosol | 4.2.1.33 | atm:ANT_08220 or atm:ANT_08230 or atm:ANT_03310 or atm:ANT_03320 | -
Dihydroxy-Acid Dehydratase | 2,3-Dihydroxy-3-methylvalerate → H2O + 3MOP | cytosol | 4.2.1.9 | atm:ANT_03250 | -
(S)-2-acetolactate pyruvate-lyase (carboxylating) | 2 Pyruvate + H+ → CO2 + (2S)-2-hydroxy-2-methyl-3-oxobutanoate | cytosol | 2.2.1.6, 4.1.3.18 | atm:ANT_03270 or atm:ANT_03260 | -
(R)-2,3-Dihydroxy-3-methylbutanoate:NADP+ oxidoreductase (isomerizing) | NADPH + H+ + (2S)-2-hydroxy-2-methyl-3-oxobutanoate ⇌ NADP + (2R)-2,3-dihydroxy-3-methylbutanoate | cytosol | 1.1.1.86 | atm:ANT_03280 | -
(R)-2,3-Dihydroxy-3-methylbutanoate hydro-lyase | (2R)-2,3-dihydroxy-3-methylbutanoate → H2O + 3-Methyl-2-oxobutanoate | cytosol | 4.2.1.9 | atm:ANT_03250 | -
2-Isopropylmalate Synthase | H2O + Acetyl-CoA + 3-Methyl-2-oxobutanoate → CoA + H+ + 2-Isopropylmalate | cytosol | 2.3.3.13, 4.1.3.12 | atm:ANT_03330 or atm:ANT_08210 or atm:ANT_03290 | -
(S)-2-Acetolactate methylmutase | (2S)-2-hydroxy-2-methyl-3-oxobutanoate ⇌ 2-Oxo-3-hydroxyisovalerate | cytosol | 1.1.1.86, 5.4.99.3 | atm:ANT_03280 | -
(R)-2,3-Dihydroxy-3-methylbutanoate:NADP+ oxidoreductase | NADP + 2,3-Dihydroxy-isovalerate ⇌ NADPH + H+ + 2-Oxo-3-hydroxyisovalerate | cytosol | 1.1.1.86 | atm:ANT_03280 | -
(2R,3S)-3-isopropylmalate:NAD+ oxidoreductase | NAD + 3-Isopropylmalate ⇌ 2-isopropyl-3-oxosuccinate + NADH + H+ | cytosol | 1.1.1.85 | afw:Anae109_1754 | -

Genes: atm:ANT_08220, atm:ANT_08230, atm:ANT_03310, atm:ANT_03320, atm:ANT_03250, atm:ANT_03330, atm:ANT_08210, atm:ANT_03290, atm:ANT_03270, atm:ANT_03260, afw:Anae109_1754, atm:ANT_03280